One subsystem of The Consensus Genome-Scale Metabolic Model of Yeast (hongzhonglu/digital_cell_course), a genome-scale metabolic model of Saccharomyces cerevisiae S288C: 32 reactions and 2 genes.

1. diglyceride (1-16:0, 2-16:1) transport, ER membrane-Golgi membrane
   diglyceride (1-16:0, 2-16:1) [endoplasmic reticulum membrane] <-> diglyceride (1-16:0, 2-16:1) [Golgi membrane]

2. diglyceride (1-16:1, 2-16:1) transport, ER membrane-Golgi membrane
   diglyceride (1-16:1, 2-16:1) [endoplasmic reticulum membrane] <-> diglyceride (1-16:1, 2-16:1) [Golgi membrane]

3. diglyceride (1-18:0, 2-16:1) transport, ER membrane-Golgi membrane
   diglyceride (1-18:0, 2-16:1) [endoplasmic reticulum membrane] <-> diglyceride (1-18:0, 2-16:1) [Golgi membrane]

4. diglyceride (1-18:1, 2-16:1) transport, ER membrane-Golgi membrane
   diglyceride (1-18:1, 2-16:1) [endoplasmic reticulum membrane] <-> diglyceride (1-18:1, 2-16:1) [Golgi membrane]

5. diglyceride (1-16:0, 2-18:1) transport, ER membrane-Golgi membrane
   diglyceride (1-16:0, 2-18:1) [endoplasmic reticulum membrane] <-> diglyceride (1-16:0, 2-18:1) [Golgi membrane]

6. diglyceride (1-16:1, 2-18:1) transport, ER membrane-Golgi membrane
   diglyceride (1-16:1, 2-18:1) [endoplasmic reticulum membrane] <-> diglyceride (1-16:1, 2-18:1) [Golgi membrane]

7. diglyceride (1-18:0, 2-18:1) transport, ER membrane-Golgi membrane
   diglyceride (1-18:0, 2-18:1) [endoplasmic reticulum membrane] <-> diglyceride (1-18:0, 2-18:1) [Golgi membrane]

8. diglyceride (1-18:1, 2-18:1) transport, ER membrane-Golgi membrane
   diglyceride (1-18:1, 2-18:1) [endoplasmic reticulum membrane] <-> diglyceride (1-18:1, 2-18:1) [Golgi membrane]

9. phosphatidate (1-16:0, 2-16:1) transport, ER membrane-Golgi membrane
   phosphatidate (1-16:0, 2-16:1) [endoplasmic reticulum membrane] <-> phosphatidate (1-16:0, 2-16:1) [Golgi membrane]

10. phosphatidate (1-16:1, 2-16:1) transport, ER membrane-Golgi membrane
   phosphatidate (1-16:1, 2-16:1) [endoplasmic reticulum membrane] <-> phosphatidate (1-16:1, 2-16:1) [Golgi membrane]

11. phosphatidate (1-18:0, 2-16:1) transport, ER membrane-Golgi membrane
   phosphatidate (1-18:0, 2-16:1) [endoplasmic reticulum membrane] <-> phosphatidate (1-18:0, 2-16:1) [Golgi membrane]

12. phosphatidate (1-18:1, 2-16:1) transport, ER membrane-Golgi membrane
   phosphatidate (1-18:1, 2-16:1) [endoplasmic reticulum membrane] <-> phosphatidate (1-18:1, 2-16:1) [Golgi membrane]

13. phosphatidate (1-16:0, 2-18:1) transport, ER membrane-Golgi membrane
   phosphatidate (1-16:0, 2-18:1) [endoplasmic reticulum membrane] <-> phosphatidate (1-16:0, 2-18:1) [Golgi membrane]

14. phosphatidate (1-16:1, 2-18:1) transport, ER membrane-Golgi membrane
   phosphatidate (1-16:1, 2-18:1) [endoplasmic reticulum membrane] <-> phosphatidate (1-16:1, 2-18:1) [Golgi membrane]

15. phosphatidate (1-18:0, 2-18:1) transport, ER membrane-Golgi membrane
   phosphatidate (1-18:0, 2-18:1) [endoplasmic reticulum membrane] <-> phosphatidate (1-18:0, 2-18:1) [Golgi membrane]

16. phosphatidate (1-18:1, 2-18:1) transport, ER membrane-Golgi membrane
   phosphatidate (1-18:1, 2-18:1) [endoplasmic reticulum membrane] <-> phosphatidate (1-18:1, 2-18:1) [Golgi membrane]

17. 1-phosphatidyl-1D-myo-inositol (1-16:0, 2-16:1) transport, ER membrane-Golgi membrane
   1-phosphatidyl-1D-myo-inositol (1-16:0, 2-16:1) [endoplasmic reticulum membrane] <-> 1-phosphatidyl-1D-myo-inositol (1-16:0, 2-16:1) [Golgi membrane]

18. 1-phosphatidyl-1D-myo-inositol (1-16:1, 2-16:1) transport, ER membrane-Golgi membrane
   1-phosphatidyl-1D-myo-inositol (1-16:1, 2-16:1) [endoplasmic reticulum membrane] <-> 1-phosphatidyl-1D-myo-inositol (1-16:1, 2-16:1) [Golgi membrane]

19. 1-phosphatidyl-1D-myo-inositol (1-18:0, 2-16:1) transport, ER membrane-Golgi membrane
   1-phosphatidyl-1D-myo-inositol (1-18:0, 2-16:1) [endoplasmic reticulum membrane] <-> 1-phosphatidyl-1D-myo-inositol (1-18:0, 2-16:1) [Golgi membrane]

20. 1-phosphatidyl-1D-myo-inositol (1-18:1, 2-16:1) transport, ER membrane-Golgi membrane
   1-phosphatidyl-1D-myo-inositol (1-18:1, 2-16:1) [endoplasmic reticulum membrane] <-> 1-phosphatidyl-1D-myo-inositol (1-18:1, 2-16:1) [Golgi membrane]

21. 1-phosphatidyl-1D-myo-inositol (1-16:0, 2-18:1) transport, ER membrane-Golgi membrane
   1-phosphatidyl-1D-myo-inositol (1-16:0, 2-18:1) [endoplasmic reticulum membrane] <-> 1-phosphatidyl-1D-myo-inositol (1-16:0, 2-18:1) [Golgi membrane]

22. 1-phosphatidyl-1D-myo-inositol (1-16:1, 2-18:1) transport, ER membrane-Golgi membrane
   1-phosphatidyl-1D-myo-inositol (1-16:1, 2-18:1) [endoplasmic reticulum membrane] <-> 1-phosphatidyl-1D-myo-inositol (1-16:1, 2-18:1) [Golgi membrane]

23. 1-phosphatidyl-1D-myo-inositol (1-18:0, 2-18:1) transport, ER membrane-Golgi membrane
   1-phosphatidyl-1D-myo-inositol (1-18:0, 2-18:1) [endoplasmic reticulum membrane] <-> 1-phosphatidyl-1D-myo-inositol (1-18:0, 2-18:1) [Golgi membrane]

24. 1-phosphatidyl-1D-myo-inositol (1-18:1, 2-18:1) transport, ER membrane-Golgi membrane
   1-phosphatidyl-1D-myo-inositol (1-18:1, 2-18:1) [endoplasmic reticulum membrane] <-> 1-phosphatidyl-1D-myo-inositol (1-18:1, 2-18:1) [Golgi membrane]

25. phosphatidyl-L-serine (1-16:0, 2-16:1) transport, ER membrane-Golgi membrane
   phosphatidyl-L-serine (1-16:0, 2-16:1) [endoplasmic reticulum membrane] <-> phosphatidyl-L-serine (1-16:0, 2-16:1) [Golgi membrane]
   Genes: NEO1 or DNF3

26. phosphatidyl-L-serine (1-16:1, 2-16:1) transport, ER membrane-Golgi membrane
   phosphatidyl-L-serine (1-16:1, 2-16:1) [endoplasmic reticulum membrane] <-> phosphatidyl-L-serine (1-16:1, 2-16:1) [Golgi membrane]
   Genes: NEO1 or DNF3

27. phosphatidyl-L-serine (1-18:0, 2-16:1) transport, ER membrane-Golgi membrane
   phosphatidyl-L-serine (1-18:0, 2-16:1) [endoplasmic reticulum membrane] <-> phosphatidyl-L-serine (1-18:0, 2-16:1) [Golgi membrane]
   Genes: NEO1 or DNF3

28. phosphatidyl-L-serine (1-18:1, 2-16:1) transport, ER membrane-Golgi membrane
   phosphatidyl-L-serine (1-18:1, 2-16:1) [endoplasmic reticulum membrane] <-> phosphatidyl-L-serine (1-18:1, 2-16:1) [Golgi membrane]
   Genes: NEO1 or DNF3

29. phosphatidyl-L-serine (1-16:0, 2-18:1) transport, ER membrane-Golgi membrane
   phosphatidyl-L-serine (1-16:0, 2-18:1) [endoplasmic reticulum membrane] <-> phosphatidyl-L-serine (1-16:0, 2-18:1) [Golgi membrane]
   Genes: NEO1 or DNF3

30. phosphatidyl-L-serine (1-16:1, 2-18:1) transport, ER membrane-Golgi membrane
   phosphatidyl-L-serine (1-16:1, 2-18:1) [endoplasmic reticulum membrane] <-> phosphatidyl-L-serine (1-16:1, 2-18:1) [Golgi membrane]
   Genes: NEO1 or DNF3

31. phosphatidyl-L-serine (1-18:0, 2-18:1) transport, ER membrane-Golgi membrane
   phosphatidyl-L-serine (1-18:0, 2-18:1) [endoplasmic reticulum membrane] <-> phosphatidyl-L-serine (1-18:0, 2-18:1) [Golgi membrane]
   Genes: NEO1 or DNF3

32. phosphatidyl-L-serine (1-18:1, 2-18:1) transport, ER membrane-Golgi membrane
   phosphatidyl-L-serine (1-18:1, 2-18:1) [endoplasmic reticulum membrane] <-> phosphatidyl-L-serine (1-18:1, 2-18:1) [Golgi membrane]
   Genes: NEO1 or DNF3

Subsystem: Transport [erm, gm]